AGORA2 Helicobacter pylori F32: genome-scale metabolic model of Helicobacter pylori F32 (version 2.01)
AGORA2 reconstructs the metabolism of human-associated microbes: drafts from KBase/ModelSEED refined with the DEMETER pipeline (Heinken et al. 2023, PMID 36658342).

The model has 1287 reactions, 1333 metabolites and 625 genes. Metabolites by compartment: cytoplasm 1107, extracellular 113, periplasm 113.
Reactions are grouped by the subsystem they have in other AGORA2 strains.

Subsystems (reactions, genes):
- Transport, periplasmatic: 215, 0
- Glycerophospholipid metabolism: 143, 32
- Exchange/demand reaction: 127, 105
- Fatty acid synthesis: 100, 6
- Nucleotide interconversion: 52, 28
- Cell wall biosynthesis: 35, 26
- Lipopolysaccharide biosynthesis: 31, 21
- Folate metabolism: 25, 20
- Arginine and proline metabolism: 24, 33
- Glycolysis/gluconeogenesis: 21, 20
- Ubiquinone and other terpenoid-quinone biosynthesis: 19, 8
- Pentose phosphate pathway: 19, 15
- Peptide metabolism: 18, 2
- Xenobiotics metabolism: 18, 9
- Valine, leucine, and isoleucine metabolism: 15, 8
- Citric acid cycle: 15, 17
- NAD metabolism: 15, 13
- Glycine, serine, alanine, and threonine metabolism: 14, 14
- Terpenoid backbone biosynthesis: 14, 10
- Lysine metabolism: 13, 18
- Tryptophan metabolism: 13, 20
- Methionine and cysteine metabolism: 13, 12
- Flavonoid, isoflavonoid, and polyphenol metabolism: 13, 8
- Vitamin B6 metabolism: 12, 13
- Vitamin B12 metabolism: 11, 2
- CoA synthesis: 11, 10
- Purine synthesis: 11, 6
- Vitamin B2 metabolism: 11, 12
- Purine catabolism: 10, 13
- Alanine and aspartate metabolism: 10, 10
- Miscellaneous: 10, 20
- Phenylalanine metabolism: 10, 12
- Fatty acid oxidation: 9, 6
- Pyruvate metabolism: 9, 15
- Pyrimidine synthesis: 9, 12
- Glutathione metabolism: 8, 5
- Aminosugar metabolism: 8, 11
- Biotin metabolism: 8, 10
- Heme synthesis: 8, 8
- Fructose and mannose metabolism: 8, 10
- Pyrimidine catabolism: 7, 6
- Propanoate metabolism: 7, 9
- Glutamate metabolism: 7, 8
- Thiamine metabolism: 7, 11
- Tyrosine metabolism: 6, 6
- Pentose and glucuronate interconversions: 6, 7
- Respiration: 6, 6
- Sulfur metabolism: 5, 7
- Urea cycle: 5, 8
- Nucleotide sugar metabolism: 4, 2
- Phenylpropanoid biosynthesis: 4, 2
- Drug metabolism: 4, 1
- Galactose metabolism: 4, 8
- Cholesterol metabolism: 4, 3
- O-glycan degradation: 4, 1
- Vitamin A metabolism: 4, 3
- Unassigned: 4, 3
- Beta-alanine metabolism: 3, 4
- N-glycan degradation: 3, 3
- Bile acid metabolism: 3, 1
- Tetrahydrobiopterin metabolism: 3, 3
- Methane metabolism: 3, 2
- Inositol phosphate metabolism: 3, 4
- ROS detoxification: 3, 7
- Ascorbate and aldarate metabolism: 2, 3
- Zeatin biosynthesis: 2, 2
- Aminobenzoate degradation: 2, 2
- Nucleotide salvage pathway: 2, 3
- Atrazine degradation: 2, 2
- Oxidative phosphorylation: 2, 3
- Squalene and cholesterol synthesis: 2, 3
- tRNA Charging: 2, 3
- Glyoxylate and dicarboxylate metabolism: 2, 1
- Selenoamino acid metabolism: 2, 2
- Histidine metabolism: 2, 3
- Taurine and hypotaurine metabolism: 2, 4
- Limonene and pinene degradation: 2, 2
- Benzoate degradation: 1, 1
- Butanoate metabolism: 1, 2
- Carbon fixation pathways in prokaryotes: 1, 2
- Plant polysaccharide degradation: 1, 1
- Steroid metabolism: 1, 1
- Transport, extracellular: 1, 0
- C5-branched dibasic acid metabolism: 1, 2
- Geraniol degradation: 1, 2
- Sphingolipid metabolism: 1, 1
- Histone phosphorylation: 1, 2
- Naphthalene degradation: 1, 1
- Cyanoamino acid metabolism: 1, 2
- Starch and sucrose metabolism: 1, 1
- Isoquinoline alkaloid biosynthesis: 1, 1
- Others: 1, 2
- Bile acid synthesis: 1, 1
- Reactions with no subsystem: 1, 0